Purine and Pyrimidine Biosynthesis in an organism or community that the file does not name
Subsystem of iBova (maureencarey/paradigm), a genome-scale metabolic model of an organism or community that the file does not name. It holds 18 reactions and 2 genes.
The model file names no subsystems; reactions are grouped by the subsystem or pathway that their identifiers have in BiGG, VMH, KEGG or MetaCyc, so a group may be only a fragment of its pathway.

1. 3  5  cyclic nucleotide phosphodiesterase (PDE5)
   3 5 Cyclic CMP + H2O → CMP + H+  (cytoplasm)

2. Aspartate carbamoyltransferase (ASPCT), EC 2.1.3.2
   L-Aspartate + Carbamoyl phosphate → N-Carbamoyl-L-aspartate + H+ + Phosphate  (cytoplasm)

3. CTP synthase (glutamine) (CTPS2), EC 6.3.4.2
   ATP + L-Glutamine + H2O + UTP → ADP + CTP + L-Glutamate + 2 H+ + Phosphate  (cytoplasm)

4. Dihydoorotic acid dehydrogenase (quinone8) (DHORD2)
   (S)-Dihydroorotate + Ubiquinone-8 → Orotate + Ubiquinol-8  (cytoplasm)

5. 3  5  cyclic nucleotide phosphodiesterase (PDE3)
   3 5 Cyclic IMP + H2O → H+ + IMP  (cytoplasm)

6. IMP dehydrogenase (IMPD), EC 1.1.1.205
   H2O + IMP + Nicotinamide adenine dinucleotide → H+ + Nicotinamide adenine dinucleotide - reduced + Xanthosine 5'-phosphate  (cytoplasm)

7. GMP synthase (GMPS2), EC 6.3.5.2
   ATP + L-Glutamine + H2O + Xanthosine 5'-phosphate → AMP + L-Glutamate + GMP + 2 H+ + Diphosphate  (cytoplasm)

8. GMP reductase (GMPR), EC 1.7.1.7
   GMP + 2 H+ + Nicotinamide adenine dinucleotide phosphate - reduced → IMP + Nicotinamide adenine dinucleotide phosphate + Ammonium  (cytoplasm)

9. Adenylosuccinate synthase (ADSS), EC 6.3.4.4
   L-Aspartate + GTP + IMP → N6-(1,2-Dicarboxyethyl)-AMP + GDP + 2 H+ + Phosphate  (cytoplasm)

10. Adenylsuccinate lyase (ADSL1r), EC 4.3.2.2
   N6-(1,2-Dicarboxyethyl)-AMP → AMP + Fumarate  (cytoplasm)

11. Guanylate kinase  GMPdATP (GK2), EC 2.7.4.8
   DATP + GMP → DADP + GDP  (cytoplasm)

12. Adenylosuccinate lyase (ADSL2r), EC 4.3.2.2
   (S)-2-[5-Amino-1-(5-phospho-D-ribosyl)imidazole-4-carboxamido]succinate → 5-Amino-1-(5-Phospho-D-ribosyl)imidazole-4-carboxamide + Fumarate  (cytoplasm)

13. Dihydroorotic acid (menaquinone-8) (DHORD5)
   (S)-Dihydroorotate + Menaquinone 8 → Menaquinol 8 + Orotate  (cytoplasm)

14. Dihydroorotase (DHORTS), EC 3.5.2.3
   (S)-Dihydroorotate + H2O → N-Carbamoyl-L-aspartate + H+  (cytoplasm)

15. Orotate phosphoribosyltransferase (ORPT), EC 2.4.2.10
   Orotidine 5'-phosphate + Diphosphate → Orotate + 5-Phospho-alpha-D-ribose 1-diphosphate  (cytoplasm)

16. 3  5  cyclic nucleotide phosphodiesterase (PDE2), EC 3.1.4.17
   3 5 Cyclic dAMP + H2O → DAMP + H+  (cytoplasm)

17. YUMP synthetase (YUMPS)
   Alpha-D-Ribose 5-phosphate + Uracil → H2O + Pseudouridine 5 phosphate C9H11N2O9P  (cytoplasm)

18. Orotidine-5'-phosphate decarboxylase (OMPDC), EC 4.1.1.23
   H+ + Orotidine 5'-phosphate → CO2 + UMP  (cytoplasm)
   Genes: BOVATA_016360 or BOVATA_016370

Genes: BOVATA_016360, BOVATA_016370